L_delbrueckii_subsp_delbrueckii (behzadk/ParaGEM): Oxidative Phosphorylation
Organism: an organism or community that the file does not name
8 reactions and 4 genes.
The model file names no subsystems; reactions are grouped by the subsystem or pathway that their identifiers have in BiGG, VMH, KEGG or MetaCyc, so a group may be only a fragment of its pathway.

1. Calcium transport via ABC system (CA2abc), EC 3.6.3.8
   ATP [cytosol] + H2O [cytosol] + Calcium [extracellular space] => ADP [cytosol] + Calcium [cytosol] + H+ [cytosol] + Phosphate [cytosol]
   Genes: KRK26860_1

2. Cytochrome oxidase bo3 (ubiquinol-8: 4 protons) (periplasm) (CYTBO3_4pp)
   4 H+ [cytosol] + 0.5 O2 [cytosol] + Ubiquinol-8 [cytosol] => H2O [cytosol] + Ubiquinone-8 [cytosol] + 4 H+ [periplasm]

3. Dimethyl sulfoxide reductase (Demethylmenaquinol 8) (DMSOR2e)
   2-Demethylmenaquinol 8 [cytosol] + Dimethyl sulfoxide [extracellular space] => 2-Demethylmenaquinone 8 [cytosol] + Dimethyl sulfide [extracellular space] + H2O [extracellular space]

4. Pyruvate oxidase (POX)
   H2O + Pyruvate + Ubiquinone-8 => Acetate + CO2 + Ubiquinol-8  (cytosol)
   Genes: KRK24029_1

5. Succinate dehydrogenase (irreversible) (SUCDi)
   Ubiquinone-8 + Succinate => Fumarate + Ubiquinol-8  (cytosol)

6. Thioredoxin reductase (NADPH) (TRDR), EC 1.8.1.9
   H+ + Nicotinamide adenine dinucleotide phosphate - reduced + Oxidized thioredoxin => Nicotinamide adenine dinucleotide phosphate + Reduced thioredoxin  (cytosol)
   Genes: KRK15174_1 or KRK27402_1

7. Trithionate Reductase (TTONR1pp)
   Menaquinol 8 [cytosol] + Trithionate [periplasm] => 4 H+ [cytosol] + Menaquinone 8 [cytosol] + Sulfite [periplasm] + Thiosulfate [periplasm]

8. Thiosulfate Dehydrogenase menaquinone 8  periplasm (TSULDHpp1)
   Menaquinol 8 [cytosol] + 2 H+ [periplasm] + Thiosulfate [periplasm] => 2 H+ [cytosol] + Menaquinone 8 [cytosol] + Hydrogen sulfide [periplasm] + Sulfite [periplasm]

Genes: KRK26860_1, KRK24029_1, KRK15174_1, KRK27402_1